Cardiolipin Biosynthesis CL(i-12:0/25:0/25:0/25:0) (SMP0288270)

Organism: Homo sapiens
Category: Metabolite Pathway / Metabolic

Summary:
Cardiolipin (CL) is an important component of the inner mitochondrial membrane where it constitutes about 20% of the total lipid composition. It is essential for the optimal function of numerous enzymes that are involved in mitochondrial energy metabolism (Wikipedia). Cardiolipin biosynthesis occurs mainly in the mitochondria, but there also exists an alternative synthesis route for CDP-diacylglycerol that takes place in the endoplasmic reticulum. This second route may supplement this pathway. All membrane-localized enzymes are coloured dark green in the image. First, dihydroxyacetone phosphate (or glycerone phosphate) from glycolysis is used by the cytosolic enzyme glycerol-3-phosphate dehydrogenase [NAD(+)] to synthesize sn-glycerol 3-phosphate. Second, the mitochondrial outer membrane enzyme glycerol-3-phosphate acyltransferase esterifies an acyl-group to the sn-1 position of sn-glycerol 3-phosphate to form 1-acyl-sn-glycerol 3-phosphate (lysophosphatidic acid or LPA). Third, the enzyme 1-acyl-sn-glycerol-3-phosphate acyltransferase converts LPA into phosphatidic acid (PA or 1,2-diacyl-sn-glycerol 3-phosphate) by esterifying an acyl-group to the sn-2 position of the glycerol backbone. PA is then transferred to the inner mitochondrial membrane to continue cardiolipin synthesis. Fourth, magnesium-dependent phosphatidate cytidylyltransferase catalyzes the conversion of PA into CDP-diacylglycerol. Fifth, CDP-diacylglycerol--glycerol-3-phosphate 3-phosphatidyltransferase synthesizes phosphatidylglycerophosphate (PGP). Sixth, phosphatidylglycerophosphatase and protein-tyrosine phosphatase dephosphorylates PGP to form phosphatidylglycerol (PG). Last, cardiolipin synthase catalyzes the synthesis of cardiolipin by transferring a phosphatidyl group from a second CDP-diacylglycerol to PG. It requires a divalent metal cation cofactor.

Proteins:
Glycerol-3-phosphate dehydrogenase [NAD(+)], cytoplasmic (GPD1, P21695); 1-Acyl-sn-glycerol-3-phosphate acyltransferase epsilon (AGPAT5, Q9NUQ2); Phosphatidate cytidylyltransferase 2 (CDS2, O95674); CDP-diacylglycerol--glycerol-3-phosphate 3-phosphatidyltransferase, mitochondrial (PGS1, Q32NB8); Phosphatidylglycerophosphatase and protein-tyrosine phosphatase 1 (PTPMT1, Q8WUK0); Cardiolipin synthase (CRLS1, Q9UJA2); Glycerol-3-phosphate acyltransferase

Genes in the diagram:
GPAM

Metabolites:
CDP-DG(25:0/25:0); Coenzyme A; Cytidine monophosphate; Cytidine triphosphate; Dihydroxyacetone phosphate; Glycerol 3-phosphate; Hydrogen Ion; Isododecanoyl-CoA; LysoPA(i-12:0/0:0); NAD; NADH; Pentacosanoyl-CoA; PG(16:0/16:0); Phosphate; Pyrophosphate; Water

Reactions among these elements:
1. Dihydroxyacetone phosphate + NADH => Glycerol 3-phosphate + NAD; catalyst: Glycerol-3-phosphate dehydrogenase [NAD(+)], cytoplasmic (GPD1)
2. Isododecanoyl-CoA + Glycerol 3-phosphate => Coenzyme A + LysoPA(i-12:0/0:0); catalyst: Glycerol-3-phosphate acyltransferase (GPAM)

References:
PMID 16678169, PMID 21173190, PMID 22409430, PMID 18238778, PMID 16460752, PMID 24549054, PMID 7772607, PMID 14702039, PMID 17974005